One subsystem of EMBL GEMs Bacillus thuringiensis serovar konkukian str 97 27, a genome-scale metabolic model of Bacillus thuringiensis serovar konkukian str 97 27: 10 reactions and 13 genes.
The model file names no subsystems; reactions are grouped by the subsystem or pathway that their identifiers have in BiGG, VMH, KEGG or MetaCyc, so a group may be only a fragment of its pathway.

1. Sedoheptulose 1,7-bisphosphate D-glyceraldehyde-3-phosphate-lyase, EC 4.1.2.13
   Sedoheptulose 1,7-bisphosphate <=> Dihydroxyacetone phosphate + D-Erythrose 4-phosphate  (cytosol)
   Genes: YP_036626.1

2. Transaldolase, EC 2.2.1.2
   Glyceraldehyde 3-phosphate + Sedoheptulose 7-phosphate <=> D-Erythrose 4-phosphate + D-Fructose 6-phosphate  (cytosol)
   Genes: YP_034927.1 or YP_037486.1

3. Transketolase, EC 2.2.1.1
   D-Erythrose 4-phosphate + D-Xylulose 5-phosphate <=> D-Fructose 6-phosphate + Glyceraldehyde 3-phosphate  (cytosol)
   Genes: YP_037488.1 or YP_037757.1

4. Transketolase, EC 2.2.1.1
   Alpha-D-Ribose 5-phosphate + D-Xylulose 5-phosphate <=> Glyceraldehyde 3-phosphate + Sedoheptulose 7-phosphate  (cytosol)
   Genes: YP_037488.1 or YP_037757.1

5. Glucose 6-phosphate dehydrogenase, EC 1.1.1.49
   D-Glucose 6-phosphate + NADP+ <=> 6-phospho-D-glucono-1,5-lactone + H+ + NADPH  (cytosol)
   Genes: YP_037489.1

6. 6-phosphogluconolactonase, EC 3.1.1.31
   6-phospho-D-glucono-1,5-lactone + H2O => 6-Phospho-D-gluconate + H+  (cytosol)
   Genes: YP_037483.1

7. Phosphogluconate dehydrogenase, EC 1.1.1.44
   6-Phospho-D-gluconate + NADP+ => CO2 + NADPH + D-Ribulose 5-phosphate  (cytosol)
   Genes: YP_034514.1 or YP_037487.1

8. Ribulose 5-phosphate 3-epimerase, EC 5.1.3.1
   D-Ribulose 5-phosphate <=> D-Xylulose 5-phosphate  (cytosol)
   Genes: YP_037921.1

9. Ribose-5-phosphate isomerase, EC 5.3.1.6
   Alpha-D-Ribose 5-phosphate <=> D-Ribulose 5-phosphate  (cytosol)
   Genes: YP_036880.1 or YP_039309.1

10. Glucose 6 phosphate isomerase, EC 5.3.1.9
   D-Glucose 6-phosphate <=> Beta D glucose 6 phosphate  (cytosol)
   Genes: YP_038918.1

Subsystem: Pentose phosphate pathway